Glyoxylate Metabolism in an organism or community that the file does not name
Subsystem of SRR9275439.asm1 (Gibbons-Lab/2021_microbiome_course_data), a genome-scale metabolic model of an organism or community that the file does not name. It holds 5 reactions and 4 genes.
The model file names no subsystems; reactions are grouped by the subsystem or pathway that their identifiers have in BiGG, VMH, KEGG or MetaCyc, so a group may be only a fragment of its pathway.

1. Dehydroglycine Hydratase (DHGLYH)
   Dehydroglycine + H2O + H+ → Glyoxylate + Ammonium  (cytosol)
   Genes: none (spontaneous)

2. Glyoxalate carboligase (GLXCL), EC 4.1.1.47
   2 Glyoxylate + H+ → 2-Hydroxy-3-oxopropanoate + CO2  (cytosol)
   Genes: k141_117_43

3. Glycolate dehydrogenase (NAD) (GLYCLTDx), EC 1.1.1.26, 1.1.1.29, 1.1.1.79
   Glyoxylate + H+ + NADH → Glycolate + NAD+  (cytosol)
   Genes: k141_39_35 or k141_62_220

4. Glycolate dehydrogenase (NADP) (GLYCLTDy), EC 1.1.1.79
   Glyoxylate + H+ + NADPH → Glycolate + NADP+  (cytosol)
   Genes: k141_39_35 or k141_62_220

5. Glycerate kinase (GLYCK), EC 2.7.1.31
   ATP + (R)-Glycerate → 3-Phospho-D-glycerate + ADP + H+  (cytosol)
   Genes: k141_35_88